# Metabolic pathways - Rhincodon typus (whale shark) (part 6 of 12)
KEGG pathway rtp01100
Organism: Rhincodon typus (whale shark) (Eukaryotes > Animals > other Vertebrates > Cartilaginous fishes)
Genes are placed on KEGG's reference pathway by orthology. The organism may not use every step.

C19-Steroid hormone biosynthesis (androgen backdoor pathway), pregnenolone => androsterone => dihydrotestosterone (module M00977, partly present):
Step 3: 17alpha-Hydroxyprogesterone <=> 5alpha-Pregnan-17alpha-ol-3,20-dione. 5alpha-Pregnan-17alpha-ol-3,20-dione + NADP+ <=> 17alpha-Hydroxyprogesterone + NADPH + H+ (R13215, EC 1.3.1.22). Catalysed by 3-oxo-5-alpha-steroid 4-dehydrogenase 1: srd5a1.
Step 4: 5alpha-Pregnan-17alpha-ol-3,20-dione <=> 5alpha-Pregnane-3alpha,17alpha-diol-20-one. Reaction R13216 or R13217. No gene is listed for this step.
Step 5: 5alpha-Pregnane-3alpha,17alpha-diol-20-one <=> Androsterone. 5alpha-Pregnane-3alpha,17alpha-diol-20-one + [Reduced NADPH---hemoprotein reductase] + Oxygen <=> Androsterone + Acetate + [Oxidized NADPH---hemoprotein reductase] + H2O (R13218, EC 1.14.14.32). Catalysed by steroid 17alpha-monooxygenase / 17alpha-hydroxyprogesterone deacetylase: cyp17a1.
Step 6: Androsterone <=> Androstan-3alpha,17beta-diol. Androsterone + NADPH + H+ <=> Androstan-3alpha,17beta-diol + NADP+ (R13219, EC 1.1.1.64). Catalysed by testosterone 17beta-dehydrogenase (NADP+): hsd17b3.
Step 7: Androstan-3alpha,17beta-diol <=> Dihydrotestosterone. Androstan-3alpha,17beta-diol + NAD+ <=> Dihydrotestosterone + NADH + H+ (R04330, EC 1.1.1.-). Catalysed by 11-cis-retinol dehydrogenase / 3alpha-hydroxysteroid dehydrogenase: rdh5 (125487430); retinol dehydrogenase / 3alpha-hydroxysteroid dehydrogenase: 109934857.

O-glycan biosynthesis, mucin type core (module M00056, partly present):
Step 1: [Protein]-L-serine + UDP-N-acetyl-D-galactosamine <=> Tn antigen. UDP-N-acetyl-D-galactosamine + [Protein]-L-serine <=> UDP + Tn antigen (R05907, EC 2.4.1.41). Catalysed by polypeptide N-acetylgalactosaminyltransferase: galnt7 (109916561), 109919157, 109926019, 109927937, 109931015, galnt13 (109931294), 109932838, poc1bl (109932842), galnt3 (109933126), galnt1 (109934734).
Step 2: Tn antigen <=> Thomsen-Friedenreich antigen. UDP-D-galactose + Tn antigen <=> UDP + Thomsen-Friedenreich antigen (R05908, EC 2.4.1.122). Catalysed by glycoprotein-N-acetylgalactosamine 3-beta-galactosyltransferase: 109910639, 109927325; C1GALT1-specific chaperone 1: c1galt1c1 (125481984).
Step 3: Thomsen-Friedenreich antigen <=> (Gal)1 (GalNAc)1 (GlcNAc)1 (Ser/Thr)1. UDP-N-acetyl-D-glucosamine + Thomsen-Friedenreich antigen <=> UDP + G00025 (R05912, EC 2.4.1.102). Catalysed by beta-1,3-galactosyl-O-glycosyl-glycoprotein beta-1,6-N-acetylglucosaminyltransferase: 109928202; N-acetylglucosaminyltransferase 3, mucin type: 109920773, 109936596, 125482086; beta-1,6-N-acetylglucosaminyltransferase 4: 109926875.
Step 4: From the product of step 1: Tn antigen <=> (GalNAc)1 (GlcNAc)1 (Ser/Thr)1. Reaction R05909. No gene is listed for this step.
Step 5: (GalNAc)1 (GlcNAc)1 (Ser/Thr)1 <=> (GalNAc)1 (GlcNAc)2 (Ser/Thr)1. UDP-N-acetyl-D-glucosamine + G00028 <=> UDP + G00029 (R05915, EC 2.4.1.148). Catalysed by N-acetylglucosaminyltransferase 3, mucin type: 109920773, 109936596, 125482086.
Step 6: From the product of step 1: Tn antigen <=> (GalNAc)1 (GlcNAc)1 (Ser/Thr)1. UDP-N-acetyl-D-glucosamine + Tn antigen <=> UDP + G00031 (R05910, EC 2.4.1.102). Catalysed by beta-1,3-galactosyl-O-glycosyl-glycoprotein beta-1,6-N-acetylglucosaminyltransferase: 109928202.

Tryptophan metabolism, tryptophan => kynurenine => 2-aminomuconate (module M00038, partly present):
Step 1: L-Tryptophan <=> L-Formylkynurenine. L-Tryptophan + Oxygen <=> L-Formylkynurenine (R00678, EC 1.13.11.11, 1.13.11.52). Catalysed by tryptophan 2,3-dioxygenase: 109918893; indoleamine 2,3-dioxygenase: ido1 (109930715).
Step 2: L-Formylkynurenine <=> L-Kynurenine. L-Formylkynurenine + H2O <=> Formate + L-Kynurenine (R01959, EC 3.5.1.9). Catalysed by arylformamidase: afmid (109938724).
Step 3: L-Kynurenine <=> 3-Hydroxy-L-kynurenine. L-Kynurenine + Oxygen + NADPH + H+ <=> 3-Hydroxy-L-kynurenine + NADP+ + H2O (R01960, EC 1.14.13.9). Catalysed by kynurenine 3-monooxygenase: 109913109.
Step 4: 3-Hydroxy-L-kynurenine <=> 3-Hydroxyanthranilate. Reaction R02668. No gene is listed for this step.
Step 5: 3-Hydroxyanthranilate <=> 2-Amino-3-carboxymuconate semialdehyde. Reaction R02665. No gene is listed for this step.
Step 6: 2-Amino-3-carboxymuconate semialdehyde <=> 2-Aminomuconate semialdehyde. 2-Amino-3-carboxymuconate semialdehyde <=> 2-Aminomuconate semialdehyde + CO2 (R04323, EC 4.1.1.45). Catalysed by aminocarboxymuconate-semialdehyde decarboxylase: acmsd (109931002).
Step 7: 2-Aminomuconate semialdehyde <=> 2-Aminomuconate. 2-Aminomuconate semialdehyde + NAD+ + H2O <=> 2-Aminomuconate + H+ + NADH (R03889, EC 1.2.1.32). Catalysed by aminomuconate-semialdehyde dehydrogenase: aldh8a1 (109921756).

Malonate semialdehyde pathway, propanoyl-CoA => acetyl-CoA (module M00013, partly present):
Step 1: Propanoyl-CoA <=> Propenoyl-CoA. Electron-transferring flavoprotein + Propanoyl-CoA <=> Reduced electron-transferring flavoprotein + Propenoyl-CoA (R04432, EC 1.3.8.1). Catalysed by butyryl-CoA dehydrogenase: acads. Alternatively: Propanoyl-CoA + Oxygen <=> Propenoyl-CoA + Hydrogen peroxide (R12356, EC 1.3.3.6). Catalysed by acyl-CoA oxidase: acox1.
Step 2: Propenoyl-CoA <=> 3-Hydroxypropionyl-CoA. 3-Hydroxypropionyl-CoA <=> Propenoyl-CoA + H2O (R03045, EC 4.2.1.17). Catalysed by enoyl-CoA hydratase: 109917478, echs1; enoyl-CoA hydratase / long-chain 3-hydroxyacyl-CoA dehydrogenase: 109910714.
Step 3: 3-Hydroxypropionyl-CoA <=> 3-Hydroxypropanoate. Reaction R03158. No gene is listed for this step.
Step 4: 3-Hydroxypropanoate <=> 3-Oxopropanoate. Reaction R01608. No gene is listed for this step.
Step 5: 3-Oxopropanoate <=> Acetyl-CoA. 3-Oxopropanoate + CoA + NAD+ <=> Acetyl-CoA + CO2 + NADH + H+ (R00705, EC 1.2.1.18, 1.2.1.27). Catalysed by malonate-semialdehyde dehydrogenase (acetylating) / methylmalonate-semialdehyde dehydrogenase: aldh6a1 (109923143). Alternatively: 3-Oxopropanoate + CoA + NADP+ <=> Acetyl-CoA + CO2 + NADPH + H+ (R00706, EC 1.2.1.18). Catalysed by malonate-semialdehyde dehydrogenase (acetylating) / methylmalonate-semialdehyde dehydrogenase: aldh6a1.

NAD biosynthesis, tryptophan => quinolinate => NAD (module M00912, partly present):
Step 1: L-Tryptophan <=> L-Formylkynurenine. Reaction R00678 (109918893, ido1), as in step 1 of module M00038.
Step 2: L-Formylkynurenine <=> L-Kynurenine. Reaction R01959 (afmid), as in step 2 of module M00038.
Step 3: L-Kynurenine <=> 3-Hydroxy-L-kynurenine. Reaction R01960 (109913109), as in step 3 of module M00038.
Step 4: 3-Hydroxy-L-kynurenine <=> 3-Hydroxyanthranilate. Reaction R02668. No gene is listed for this step.
Step 5: 3-Hydroxyanthranilate <=> 2-Amino-3-carboxymuconate semialdehyde. Reaction R02665. No gene is listed for this step.
Step 6: 2-Amino-3-carboxymuconate semialdehyde <=> Quinolinate. Quinolinate + H2O <=> 2-Amino-3-carboxymuconate semialdehyde (R04293). Non-enzymatic.
Step 7: Quinolinate <=> Nicotinate D-ribonucleotide. Reaction R03348. No gene is listed for this step.
Step 8: Nicotinate D-ribonucleotide <=> Deamino-NAD+. ATP + Nicotinate D-ribonucleotide <=> Diphosphate + Deamino-NAD+ (R03005, EC 2.7.7.1, 2.7.7.18). Catalysed by nicotinamide mononucleotide adenylyltransferase: nmnat2 (109911145), nmnat3 (109912966), nmnat1 (109915314).
Step 9: Deamino-NAD+ <=> NAD+. ATP + Deamino-NAD+ + L-Glutamine + H2O <=> AMP + Diphosphate + NAD+ + L-Glutamate (R00257, EC 6.3.5.1). Catalysed by NAD+ synthase (glutamine-hydrolysing): nadsyn1 (109910733).

Catecholamine biosynthesis, tyrosine => dopamine => noradrenaline => adrenaline (module M00042, partly present):
Step 1: L-Tyrosine <=> 3,4-Dihydroxy-L-phenylalanine. L-Tyrosine + Oxygen <=> 3,4-Dihydroxy-L-phenylalanine + H2O (R00731, EC 1.14.18.1). Catalysed by tyrosinase: tyr (109921379). Alternatively: Tetrahydrobiopterin + L-Tyrosine + Oxygen <=> 3,4-Dihydroxy-L-phenylalanine + Dihydrobiopterin + H2O (R01815, EC 1.14.16.2). Catalysed by tyrosine 3-monooxygenase: th (109914089), th2 (109914147).
Step 2: 3,4-Dihydroxy-L-phenylalanine <=> Dopamine. 3,4-Dihydroxy-L-phenylalanine <=> Dopamine + CO2 (R02080, EC 4.1.1.28). Catalysed by aromatic-L-amino-acid/L-tryptophan decarboxylase: ddc.
Step 3: Dopamine <=> L-Noradrenaline. Dopamine + 2 Ascorbate + Oxygen <=> L-Noradrenaline + 2 Monodehydroascorbate + H2O (R02535, EC 1.14.17.1). Catalysed by dopamine beta-monooxygenase: dbh (109911276).
Step 4: L-Noradrenaline <=> L-Adrenaline. Reaction R02533. No gene is listed for this step.

NAD biosynthesis, aspartate => quinolinate => NAD (module M00115, partly present):
Step 1: L-Aspartate <=> Iminoaspartate. L-Aspartate + NAD+ <=> Iminoaspartate + NADH + H+ (R07410, EC 1.4.1.21). Catalysed by aspartate dehydrogenase: aspdh (109912393). Alternatively: L-Aspartate + NADP+ <=> Iminoaspartate + NADPH + H+ (R07407, EC 1.4.1.21). Catalysed by aspartate dehydrogenase: aspdh.
Step 2: Iminoaspartate <=> Quinolinate. Reaction R04292. No gene is listed for this step.
Step 3: Quinolinate <=> Nicotinate D-ribonucleotide. Reaction R03348. No gene is listed for this step.
Step 4: Nicotinate D-ribonucleotide <=> Deamino-NAD+. Reaction R03005 (nmnat2, nmnat3, nmnat1), as in step 8 of module M00912.
Step 5: Deamino-NAD+ <=> NAD+. Reaction R00257 (nadsyn1), as in step 9 of module M00912.

Lipoic acid biosynthesis, plants and bacteria, octanoyl-ACP => dihydrolipoyl-E2/H (module M00881, partly present):
Step 1: Octanoyl-[acp] <=> [Lipoyl-carrier protein E2]-N6-octanoyl-L-lysine. Octanoyl-[acp] + Lipoyl-carrier protein E2 <=> [Lipoyl-carrier protein E2]-N6-octanoyl-L-lysine + Acyl-carrier protein (R12427, EC 2.3.1.181). Catalysed by lipoyltransferase 1: lipt1.
Step 2: [Lipoyl-carrier protein E2]-N6-octanoyl-L-lysine <=> Enzyme N6-(dihydrolipoyl)lysine. [Lipoyl-carrier protein E2]-N6-octanoyl-L-lysine + [Fe-S] cluster scaffold protein carrying a [4Fe-4S]2+ cluster + 2 S-Adenosyl-L-methionine + 2 Reduced [2Fe-2S] ferredoxin + 8 H+ <=> Enzyme N6-(dihydrolipoyl)lysine + [Fe-S] cluster scaffold protein + 2 Hydrogen sulfide + 4 Fe2+ + 2 L-Methionine + 2 5'-Deoxyadenosine + 2 Oxidized [2Fe-2S] ferredoxin (R12423, EC 2.8.1.8). Catalysed by lipoyl synthase: lias.
Step 3: From the substrate of step 1: Octanoyl-[acp] <=> [Glycine cleavage system H]-N6-octanoyl-L-lysine. Reaction R12428 (lipt2), as in step 1 of module M00883.
Step 4: [Glycine cleavage system H]-N6-octanoyl-L-lysine <=> Dihydrolipoylprotein. Reaction R12424 (lias), as in step 2 of module M00883.

Betaine degradation, bacteria, betaine => pyruvate (module M00975, partly present):
Step 1: Betaine <=> N,N-Dimethylglycine. Reaction R13016. No gene is listed for this step.
Step 2: N,N-Dimethylglycine <=> Sarcosine. Reaction R01565 (dmgdh), as in step 2 of module M00974.
Step 3: Sarcosine <=> Glycine. Sarcosine + H2O + Oxygen <=> Glycine + Formaldehyde + Hydrogen peroxide (R00610, EC 1.5.3.1). Catalysed by sarcosine oxidase / L-pipecolate oxidase: pipox (109927547).
Step 4: Glycine <=> L-Serine. Reaction R00945 (109921742), as in step 1 of module M00141.
Step 5: L-Serine <=> Pyruvate. L-Serine <=> Pyruvate + Ammonia (R00220, EC 4.3.1.17, 4.3.1.19). Catalysed by threonine dehydratase: 109918314; L-serine/L-threonine ammonia-lyase: sdsl (109932136).

C21-Steroid hormone biosynthesis, progesterone => cortisol/cortisone (module M00109, partly present):
Step 1: Progesterone <=> 17alpha-Hydroxyprogesterone. Progesterone + [Reduced NADPH---hemoprotein reductase] + Oxygen <=> 17alpha-Hydroxyprogesterone + [Oxidized NADPH---hemoprotein reductase] + H2O (R02211, EC 1.14.14.19). Catalysed by steroid 17alpha-monooxygenase / 17alpha-hydroxyprogesterone deacetylase: cyp17a1.
Step 2: 17alpha-Hydroxyprogesterone <=> 11-Deoxycortisol. 17alpha-Hydroxyprogesterone + [Reduced NADPH---hemoprotein reductase] + Oxygen <=> 11-Deoxycortisol + [Oxidized NADPH---hemoprotein reductase] + H2O (R03326, EC 1.14.14.16). Catalysed by steroid 21-monooxygenase: cyp21a2 (109925585).
Step 3: 11-Deoxycortisol <=> Cortisol. Reaction R02843. No gene is listed for this step.
Step 4: Cortisol <=> Cortisone. Cortisol + NAD+ <=> Cortisone + NADH + H+ (R02834, EC 1.1.1.-). Catalysed by corticosteroid 11-beta-dehydrogenase isozyme 2: 109915214.

C10-C20 isoprenoid biosynthesis, bacteria (module M00364, partly present):
Step 1: Dimethylallyl diphosphate + Isopentenyl diphosphate <=> Geranyl diphosphate. Dimethylallyl diphosphate + Isopentenyl diphosphate <=> Diphosphate + Geranyl diphosphate (R01658, EC 2.5.1.1). Catalysed by geranylgeranyl diphosphate synthase, type III: ggps1 (109918358).
Step 2: Geranyl diphosphate + Isopentenyl diphosphate <=> trans,trans-Farnesyl diphosphate. Geranyl diphosphate + Isopentenyl diphosphate <=> Diphosphate + trans,trans-Farnesyl diphosphate (R02003, EC 2.5.1.10). Catalysed by geranylgeranyl diphosphate synthase, type III: ggps1.
Step 3: trans,trans-Farnesyl diphosphate + Isopentenyl diphosphate <=> Geranylgeranyl diphosphate. trans,trans-Farnesyl diphosphate + Isopentenyl diphosphate <=> Diphosphate + Geranylgeranyl diphosphate (R02061, EC 2.5.1.29). Catalysed by geranylgeranyl diphosphate synthase, type III: ggps1.

Glycosphingolipid biosynthesis, ganglio series, LacCer => GT3 (module M00069, partly present):
Step 1: Lactosylceramide <=> GM3. Reaction R05937. No gene is listed for this step.
Step 2: GM3 <=> GD3. CMP-N-acetylneuraminate + GM3 <=> CMP + GD3 (R05940, EC 2.4.3.8). Catalysed by alpha-N-acetylneuraminate alpha-2,8-sialyltransferase (sialyltransferase 8A): st8sia1 (109917984).
Step 3: GD3 <=> GT3. CMP-N-acetylneuraminate + GD3 <=> CMP + GT3 (R05947, EC 2.4.3.8). Catalysed by alpha-N-acetyl-neuraminate alpha-2,8-sialyltransferase (sialyltransferase 8E): st8sia5 (109928885); alpha-N-acetylneuraminate alpha-2,8-sialyltransferase (sialyltransferase 8A): st8sia1.

Phosphatidylethanolamine (PE) biosynthesis, PA => PS => PE (module M00093, partly present):
Step 1: Phosphatidate <=> CDP-diacylglycerol. CTP + Phosphatidate <=> Diphosphate + CDP-diacylglycerol (R01799, EC 2.7.7.41). Catalysed by phosphatidate cytidylyltransferase: cds1 (109911445), 109919936.
Step 2: CDP-diacylglycerol <=> Phosphatidylserine. Reaction R01800. No gene is listed for this step.
Step 3: Phosphatidylserine <=> Phosphatidylethanolamine. Phosphatidylserine <=> Phosphatidylethanolamine + CO2 (R02055, EC 4.1.1.65). Catalysed by phosphatidylserine decarboxylase: pisd (109916845).

Further reactions:
  Obtusifoliol <=> 4alpha-Methyl-5alpha-ergosta-8,14,24(28)-trien-3beta-ol. Obtusifoliol + 3 [Reduced NADPH---hemoprotein reductase] + 3 Oxygen <=> 4alpha-Methyl-5alpha-ergosta-8,14,24(28)-trien-3beta-ol + Formate + 3 [Oxidized NADPH---hemoprotein reductase] + 4 H2O (R05731, EC 1.14.14.154). Catalysed by sterol 14alpha-demethylase: cyp51a1.
  Delta7-Avenasterol <=> 5-Dehydroavenasterol. Delta7-Avenasterol + 2 Ferrocytochrome b5 + Oxygen + 2 H+ <=> 5-Dehydroavenasterol + 2 Ferricytochrome b5 + 2 H2O (R07486, EC 1.14.19.20). Catalysed by Delta7-sterol 5-desaturase: sc5d.
  Isofucosterol <=> beta-Sitosterol. Isofucosterol + NADPH + H+ <=> beta-Sitosterol + NADP+ (R07488, EC 1.3.1.-). Catalysed by Delta24-sterol reductase: dhcr24.
  Episterol <=> 5-Dehydroepisterol. Episterol + 2 Ferrocytochrome b5 + Oxygen + 2 H+ <=> 5-Dehydroepisterol + 2 Ferricytochrome b5 + 2 H2O (R07491, EC 1.14.19.20). Catalysed by Delta7-sterol 5-desaturase: sc5d.
  24-Methylenecholesterol <=> Campesterol. 24-Methylenecholesterol + NADPH + H+ <=> Campesterol + NADP+ (R07493, EC 1.3.1.-). Catalysed by Delta24-sterol reductase: dhcr24.
  (3S)-Citramalyl-CoA <=> Acetyl-CoA + Pyruvate (R00237, EC 4.1.3.25). Catalysed by (S)-citramalyl-CoA lyase: clybl (109920545).
  OPC8-CoA <=> trans-2-Enoyl-OPC8-CoA. OPC8-CoA + FAD <=> trans-2-Enoyl-OPC8-CoA + FADH2 (R07888, EC 1.3.3.6). Catalysed by acyl-CoA oxidase: acox1.
  3-Oxo-OPC8-CoA <=> OPC6-CoA. OPC6-CoA + Acetyl-CoA <=> CoA + 3-Oxo-OPC8-CoA (R07891, EC 2.3.1.16). Catalysed by acetyl-CoA acyltransferase 1: acaa1.
  OPC6-CoA <=> trans-2-Enoyl-OPC6-CoA. OPC6-CoA + FAD <=> trans-2-Enoyl-OPC6-CoA + FADH2 (R07892, EC 1.3.3.6). Catalysed by acyl-CoA oxidase: acox1.
  3-Oxo-OPC6-CoA <=> OPC4-CoA. OPC4-CoA + Acetyl-CoA <=> CoA + 3-Oxo-OPC6-CoA (R07895, EC 2.3.1.16). Catalysed by acetyl-CoA acyltransferase 1: acaa1.
  OPC4-CoA <=> trans-2-Enoyl-OPC4-CoA. OPC4-CoA + FAD <=> trans-2-Enoyl-OPC4-CoA + FADH2 (R07896, EC 1.3.3.6). Catalysed by acyl-CoA oxidase: acox1.
  3-Oxo-OPC4-CoA <=> (+)-7-Isojasmonic acid CoA. (+)-7-Isojasmonic acid CoA + Acetyl-CoA <=> CoA + 3-Oxo-OPC4-CoA (R07899, EC 2.3.1.16). Catalysed by acetyl-CoA acyltransferase 1: acaa1.
  Citrate <=> Acetyl-CoA. ATP + Citrate + CoA <=> ADP + Orthophosphate + Acetyl-CoA + Oxaloacetate (R00352, EC 2.3.3.8). Catalysed by ATP citrate (pro-S)-lyase: 109918067.
  (2S)-Ethylmalonyl-CoA <=> (2R)-Ethylmalonyl-CoA (R09979, EC 5.1.99.1). Catalysed by methylmalonyl-CoA/ethylmalonyl-CoA epimerase: mcee.
  2-Oxoglutarate <=> L-Glutamate. L-Glutamate + NADP+ + H2O <=> 2-Oxoglutarate + Ammonia + NADPH + H+ (R00248, EC 1.4.1.3). Catalysed by glutamate dehydrogenase (NAD(P)+): glud1a (109920846).
  3-Methyl-2-oxobutanoic acid <=> L-Valine. L-Valine + 2-Oxoglutarate <=> 3-Methyl-2-oxobutanoic acid + L-Glutamate (R01214, EC 2.6.1.42). Catalysed by branched-chain amino acid aminotransferase: 109917404, bcat1.
  (S)-3-Methyl-2-oxopentanoic acid <=> L-Isoleucine. L-Isoleucine + 2-Oxoglutarate <=> (S)-3-Methyl-2-oxopentanoic acid + L-Glutamate (R02199, EC 2.6.1.42). Catalysed by branched-chain amino acid aminotransferase: 109917404, bcat1.
  D-Glycerate <=> 2-Phospho-D-glycerate. D-Glycerate + ATP <=> 2-Phospho-D-glycerate + ADP (R08572, EC 2.7.1.165). Catalysed by glycerate 2-kinase: glyctk (109913943).
  Malonyl-[acp] methyl ester <=> 3-Ketoglutaryl-[acp] methyl ester. Malonyl-[acp] methyl ester + Malonyl-[acyl-carrier protein] <=> 3-Ketoglutaryl-[acp] methyl ester + CO2 + Acyl-carrier protein (R10115, EC 2.3.1.179). Catalysed by 3-oxoacyl-[acyl-carrier-protein] synthase II: oxsm.
  Glutaryl-[acp] methyl ester <=> 3-Ketopimeloyl-[acp] methyl ester. Glutaryl-[acp] methyl ester + Malonyl-[acyl-carrier protein] <=> 3-Ketopimeloyl-[acp] methyl ester + CO2 + Acyl-carrier protein (R10119, EC 2.3.1.179). Catalysed by 3-oxoacyl-[acyl-carrier-protein] synthase II: oxsm.
  Dodecanoyl-[acyl-carrier protein] <=> Dodecanoic acid. Dodecanoyl-[acyl-carrier protein] + H2O <=> Acyl-carrier protein + Dodecanoic acid (R04014, EC 3.1.2.21). Catalysed by medium-chain acyl-[acyl-carrier-protein] hydrolase: olah (109926026).
  Uridine <=> alpha-D-Ribose 1-phosphate. Uridine + Orthophosphate <=> Uracil + alpha-D-Ribose 1-phosphate (R01876, EC 2.4.2.3). Catalysed by uridine phosphorylase: upp1 (109933731).
  Riboflavin <=> FMN. ATP + Riboflavin <=> ADP + FMN (R00549, EC 2.7.1.26). Catalysed by riboflavin kinase: rfk (109928203).
  5-Methoxy-2-methyl-3-(all-trans-polyprenyl)benzene-1,4-diol <=> 3-Demethylubiquinol. 5-Methoxy-2-methyl-3-(all-trans-polyprenyl)benzene-1,4-diol + Reduced acceptor + Oxygen <=> 3-Demethylubiquinol + Acceptor + H2O (R12067, EC 1.14.99.60). Catalysed by 3-demethoxyubiquinol 3-hydroxylase: coq7.
  L-Cystathionine <=> L-Homocysteine. L-Cystathionine + H2O <=> L-Homocysteine + Ammonia + Pyruvate (R01286, EC 4.4.1.13). Catalysed by kynurenine---oxoglutarate transaminase / cysteine-S-conjugate beta-lyase / glutamine---phenylpyruvate transaminase: 109935627, 109936984.
  5-Carboxy-2-pentenoyl-CoA <=> (3S)-3-Hydroxyadipyl-CoA. 5-Carboxy-2-pentenoyl-CoA + H2O <=> (3S)-3-Hydroxyadipyl-CoA (R06942, EC 4.2.1.17). Catalysed by enoyl-CoA hydratase: 109917478, echs1; enoyl-CoA hydratase / long-chain 3-hydroxyacyl-CoA dehydrogenase: 109910714.
  (3S)-3-Hydroxyadipyl-CoA <=> 3-Oxoadipyl-CoA. (3S)-3-Hydroxyadipyl-CoA + NAD+ <=> 3-Oxoadipyl-CoA + NADH + H+ (R06941, EC 1.1.1.35). Catalysed by 3-hydroxyacyl-CoA dehydrogenase: hadh.
  Coproporphyrin III <=> Fe-coproporphyrin III. Fe-coproporphyrin III + 2 H+ <=> Coproporphyrin III + Fe2+ (R11329, EC 4.99.1.9). Catalysed by protoporphyrin/coproporphyrin ferrochelatase: fech.
  D-Fructose 6-phosphate <=> D-Mannose 6-phosphate. D-Mannose 6-phosphate <=> D-Fructose 6-phosphate (R00772, EC 5.3.1.8). Catalysed by mannose-6-phosphate isomerase: mpi (109913581).
  Oxaloacetate <=> L-Aspartate. L-Aspartate + 2-Oxoglutarate <=> Oxaloacetate + L-Glutamate (R00355, EC 2.6.1.1). Catalysed by aspartate aminotransferase, cytoplasmic: got1; aspartate aminotransferase, mitochondrial: 109920850.
  Pyruvate <=> L-Alanine. L-Alanine + 2-Oxoglutarate <=> Pyruvate + L-Glutamate (R00258, EC 2.6.1.2). Catalysed by alanine transaminase: gpt2 (109918743), 109924490.
  Glycine <=> 5-Aminolevulinate. Succinyl-CoA + Glycine <=> 5-Aminolevulinate + CoA + CO2 (R00830, EC 2.3.1.37). Catalysed by 5-aminolevulinate synthase: 109911548, alas2 (109917145).
  L-Glutamate <=> N-Acetyl-L-glutamate. Acetyl-CoA + L-Glutamate <=> CoA + N-Acetyl-L-glutamate (R00259, EC 2.3.1.1). Catalysed by N-acetylglutamate synthase: nags (109928300).
  7,8-Dihydroneopterin 3'-triphosphate <=> 6-Carboxy-5,6,7,8-tetrahydropterin. 7,8-Dihydroneopterin 3'-triphosphate + H2O <=> 6-Carboxy-5,6,7,8-tetrahydropterin + Acetaldehyde + Triphosphate (R09959, EC 4.1.2.50). Catalysed by 6-pyruvoyltetrahydropterin/6-carboxytetrahydropterin synthase: 109912892, pts.
  Acetate <=> Acetyl-CoA. ATP + Acetate + CoA <=> AMP + Diphosphate + Acetyl-CoA (R00235, EC 6.2.1.1). Catalysed by acetyl-CoA synthetase: acss2 (109914199), 109919749, 109935598.
  L-Gulonate <=> L-Gulono-1,4-lactone. L-Gulono-1,4-lactone + H2O <=> L-Gulonate (R02933, EC 3.1.1.17). Catalysed by gluconolactonase: 109917423, 109917430.
  2-Oxo-3-hydroxy-4-phosphobutanoate <=> O-Phospho-4-hydroxy-L-threonine. O-Phospho-4-hydroxy-L-threonine + 2-Oxoglutarate <=> 2-Oxo-3-hydroxy-4-phosphobutanoate + L-Glutamate (R05085, EC 2.6.1.52). Catalysed by phosphoserine aminotransferase: psat1.
  Pyridoxine phosphate <=> Pyridoxal phosphate. Pyridoxine phosphate + Oxygen <=> Hydrogen peroxide + Pyridoxal phosphate (R00278, EC 1.4.3.5). Catalysed by pyridoxamine 5'-phosphate oxidase: pnpo (109920713).
  Thiamin monophosphate <=> Thiamine. Thiamin monophosphate + H2O <=> Thiamine + Orthophosphate (R02135, EC 3.1.3.1, 3.1.3.2). Catalysed by alkaline phosphatase: 109927545, 109937151; low molecular weight phosphotyrosine protein phosphatase: acp1 (109917149).
  L-Tryptophan <=> Tryptamine. L-Tryptophan <=> Tryptamine + CO2 (R00685, EC 4.1.1.105, 4.1.1.28). Catalysed by aromatic-L-amino-acid/L-tryptophan decarboxylase: ddc.
  2-trans,6-trans-Farnesal <=> Farnesoic acid. 2-trans,6-trans-Farnesal + NAD+ + H2O <=> Farnesoic acid + NADH + H+ (R08146, EC 1.2.1.3). Catalysed by aldehyde dehydrogenase (NAD+): 109919973, 109928755, 109934852.
  L-Threonine <=> 2-Oxobutanoate. L-Threonine <=> 2-Oxobutanoate + Ammonia (R00996, EC 4.3.1.19). Catalysed by threonine dehydratase: 109918314; L-serine/L-threonine ammonia-lyase: sdsl.
  L-Cystathionine <=> L-Cysteine. L-Cystathionine + H2O <=> L-Cysteine + Ammonia + 2-Oxobutanoate (R01001, EC 4.4.1.1). Catalysed by cystathionine gamma-lyase: 109922452.
  L-Tyrosine <=> Tyramine. L-Tyrosine <=> Tyramine + CO2 (R00736, EC 4.1.1.28). Catalysed by aromatic-L-amino-acid/L-tryptophan decarboxylase: ddc.
  Ammonia <=> L-Glutamine. ATP + L-Glutamate + Ammonia <=> ADP + Orthophosphate + L-Glutamine (R00253, EC 6.3.1.2). Catalysed by glutamine synthetase: 109913773, 109915497.
  (2R)-3-Sulfolactate <=> 3-Sulfopyruvate. (2R)-3-Sulfolactate + NAD+ <=> 3-Sulfopyruvate + NADH + H+ (R07136, EC 1.1.1.37). Catalysed by malate dehydrogenase: 109920559, 109924103; malate dehydrogenase: mdh2.
  N-Acetylornithine <=> L-Ornithine. N-Acetylornithine + H2O <=> Acetate + L-Ornithine (R00669, EC 3.5.1.14). Catalysed by aminoacylase: 109923199.
  L-Aspartate <=> beta-Alanine. L-Aspartate <=> beta-Alanine + CO2 (R00489, EC 4.1.1.11, 4.1.1.15). Catalysed by glutamate decarboxylase: gad1b, gad2, gad3; sulfinoalanine decarboxylase / aspartate 1-decarboxylase: csad (109926243).
  Acetoacetate <=> (R)-3-Hydroxybutanoate. (R)-3-Hydroxybutanoate + NAD+ <=> Acetoacetate + NADH + H+ (R01361, EC 1.1.1.30). Catalysed by 3-hydroxybutyrate dehydrogenase: bdh1 (109912655), 109920461.
  Spermine <=> 3-Aminopropanal. Spermine + Oxygen + H2O <=> Spermidine + 3-Aminopropanal + Hydrogen peroxide (R09076, EC 1.5.3.16). Catalysed by spermine oxidase: smox (109933762).
  3-Aminopropanal <=> beta-Alanine. 3-Aminopropanal + NAD+ + H2O <=> beta-Alanine + NADH + H+ (R00904, EC 1.2.1.3). Catalysed by aldehyde dehydrogenase (NAD+): 109919973, 109928755, 109934852; aldehyde dehydrogenase family 9 member A1: aldh9a1a.1; aldehyde dehydrogenase family 7 member A1: 109914520.
  N-Acetyl-alpha-D-galactosamine 1-phosphate <=> UDP-N-acetyl-D-galactosamine. UTP + N-Acetyl-alpha-D-galactosamine 1-phosphate <=> Diphosphate + UDP-N-acetyl-D-galactosamine (R10183, EC 2.7.7.83). Catalysed by UDP-N-acetylglucosamine/UDP-N-acetylgalactosamine diphosphorylase: uap1, 109937976.
  Progesterone <=> 11-Deoxycorticosterone. Progesterone + [Reduced NADPH---hemoprotein reductase] + Oxygen <=> 11-Deoxycorticosterone + [Oxidized NADPH---hemoprotein reductase] + H2O (R02213, EC 1.14.14.16). Catalysed by steroid 21-monooxygenase: cyp21a2.
  Glycerone <=> Glycerone phosphate. ATP + Glycerone <=> ADP + Glycerone phosphate (R01011, EC 2.7.1.29). Catalysed by triose/dihydroxyacetone kinase / FAD-AMP lyase (cyclizing): 109937264, 125485266.
  (S)-Malate <=> Pyruvate + CO2. (S)-Malate + NADP+ <=> Pyruvate + CO2 + NADPH + H+ (R00216, EC 1.1.1.40). Catalysed by malate dehydrogenase (oxaloacetate-decarboxylating)(NADP+): 109911006.
  Sulfate <=> Adenylyl sulfate. ATP + Sulfate <=> Diphosphate + Adenylyl sulfate (R00529, EC 2.7.7.4). Catalysed by 3'-phosphoadenosine 5'-phosphosulfate synthase: 109911865, papss1 (109933623).
  Adenylyl sulfate <=> 3'-Phosphoadenylyl sulfate. ATP + Adenylyl sulfate <=> ADP + 3'-Phosphoadenylyl sulfate (R00509, EC 2.7.1.25). Catalysed by 3'-phosphoadenosine 5'-phosphosulfate synthase: 109911865, papss1.
  2,5-Dioxopentanoate <=> 2-Oxoglutarate. 2,5-Dioxopentanoate + NADP+ + H2O <=> 2-Oxoglutarate + NADPH + H+ (R00264, EC 1.2.1.3). Catalysed by aldehyde dehydrogenase (NAD+): 109919973, 109928755, 109934852.
  Phenylpyruvate <=> L-Phenylalanine. L-Phenylalanine + 2-Oxoglutarate <=> Phenylpyruvate + L-Glutamate (R00694, EC 2.6.1.1, 2.6.1.5). Catalysed by tyrosine aminotransferase: tat; aspartate aminotransferase, cytoplasmic: got1; aspartate aminotransferase, mitochondrial: 109920850.
  L-Glutamate 5-semialdehyde <=> L-Glutamate. L-Glutamate 5-semialdehyde + NADP+ + H2O <=> L-Glutamate + NADPH + H+ (R13148, EC 1.2.1.88). Catalysed by 1-pyrroline-5-carboxylate dehydrogenase: aldh4a1 (109932130).
  D-Mannose 6-phosphate <=> 3-Deoxy-D-glycero-D-galacto-non-2-ulopyranosonate 9-phosphate. Phosphoenolpyruvate + D-Mannose 6-phosphate + H2O <=> 3-Deoxy-D-glycero-D-galacto-non-2-ulopyranosonate 9-phosphate + Orthophosphate (R11439, EC 2.5.1.132). Catalysed by sialic acid synthase: nansa.
  3-Deoxy-D-glycero-D-galacto-non-2-ulopyranosonate <=> CMP-3-deoxy-D-glycero-D-galacto-non-2-ulopyranosonate. CTP + 3-Deoxy-D-glycero-D-galacto-non-2-ulopyranosonate <=> Diphosphate + CMP-3-deoxy-D-glycero-D-galacto-non-2-ulopyranosonate (R11441, EC 2.7.7.92). Catalysed by N-acylneuraminate/3-deoxy-D-glycero-D-galacto-nononate cytidylyltransferase: cmasa.
  UDP-glucuronate <=> UDP-D-xylose. UDP-glucuronate <=> UDP-D-xylose + CO2 (R01384, EC 4.1.1.35). Catalysed by UDP-glucuronate decarboxylase: uxs1 (109925542).
  D-Glucuronate <=> D-Glucuronate 1-phosphate. ATP + D-Glucuronate <=> ADP + D-Glucuronate 1-phosphate (R01476, EC 2.7.1.43). Catalysed by glucuronokinase: 109938800.
  N-Acetyl-D-glucosamine <=> N-Acetyl-D-glucosamine 6-phosphate. ATP + N-Acetyl-D-glucosamine <=> ADP + N-Acetyl-D-glucosamine 6-phosphate (R01201, EC 2.7.1.59). Catalysed by N-acetylglucosamine kinase: nagk (109917047).
  L-Ornithine <=> Putrescine. L-Ornithine <=> Putrescine + CO2 (R00670, EC 4.1.1.17). Catalysed by ornithine decarboxylase: odc1 (109912068), 109930202.
  Sphingosine 1-phosphate <=> Ethanolamine phosphate. Sphingosine 1-phosphate <=> Ethanolamine phosphate + Hexadecenal (R06516, EC 4.1.2.27). Catalysed by sphinganine-1-phosphate aldolase: sgpl1 (109930251).
  Lactosylceramide <=> Globotriaosylceramide. UDP-D-galactose + Lactosylceramide <=> UDP + Globotriaosylceramide (R05960, EC 2.4.1.228). Catalysed by lactosylceramide 4-alpha-galactosyltransferase: 109916623.
  Lc3Cer <=> Paragloboside. UDP-D-galactose + Lc3Cer <=> UDP + Paragloboside (R05977, EC 2.4.1.275, 2.4.1.-). Catalysed by beta-1,4-galactosyltransferase 1: 109917086; beta-1,4-galactosyltransferase 2: b4galt2; beta-1,4-galactosyltransferase 3: 109922940; beta-1,4-galactosyltransferase 4: b4galt4 (109921819).
  GDP-4-dehydro-6-deoxy-D-mannose <=> GDP-L-fucose. GDP-L-fucose + NADP+ <=> GDP-4-dehydro-6-deoxy-D-mannose + NADPH + H+ (R05692, EC 1.1.1.271). Catalysed by GDP-L-fucose synthase: gfus.1 (109938577).
  Hexadecanoic acid <=> Palmitoyl-CoA. ATP + Hexadecanoic acid + CoA <=> AMP + Palmitoyl-CoA + Diphosphate (R01280, EC 6.2.1.3). Catalysed by long-chain-fatty-acid---CoA ligase: 109913277, acsl1a (109916086), acsl3a (109928777), acsl4a (109931657), acsl5 (109939045); long-chain-fatty-acid---CoA ligase: 109911097, 109911665.
  Ubiquinone + NADH + H+ => Ubiquinol + NAD+. Ubiquinone + NADH + H+ + 4 H+ <=> Ubiquinol + NAD+ + 4 H+ (R11945, EC 7.1.1.2). Catalysed by NADH-ubiquinone oxidoreductase chain 1: ND1 (18267189); NADH-ubiquinone oxidoreductase chain 2: ND2 (18267177); NADH-ubiquinone oxidoreductase chain 3: ND3 (18267183); NADH-ubiquinone oxidoreductase chain 4: ND4 (18267185); NADH-ubiquinone oxidoreductase chain 4L: ND4L (18267184); NADH-ubiquinone oxidoreductase chain 5: ND5 (18267186); NADH-ubiquinone oxidoreductase chain 6: ND6 (18267187); NADH dehydrogenase (ubiquinone) Fe-S protein 1: ndufs1 (109911578); NADH dehydrogenase (ubiquinone) Fe-S protein 3: ndufs3 (109930499); NADH dehydrogenase (ubiquinone) Fe-S protein 7: ndufs7 (109915731); NADH dehydrogenase (ubiquinone) Fe-S protein 8: 109936472; NADH dehydrogenase (ubiquinone) flavoprotein 1: ndufv1 (109937321); NADH dehydrogenase (ubiquinone) flavoprotein 2: ndufv2 (109932208).
